# Carbon metabolism - Bacillus cytotoxicus
KEGG pathway bcy01200
Organism: Bacillus cytotoxicus (Prokaryotes > Bacteria > Bacilli > Bacillus)
Derived from the reference map by orthology, which does not show that the pathway is active here.
Class: Pathway map

[Glycolysis (Embden-Meyerhof pathway), glucose => pyruvate (module M00001, complete in this genome)]
(1) alpha-D-Glucose => alpha-D-Glucose 6-phosphate. ATP + alpha-D-Glucose <=> ADP + alpha-D-Glucose 6-phosphate (R01786, EC 2.7.1.2). Catalysed by glucokinase: Bcer98_2991.
(2) alpha-D-Glucose 6-phosphate <=> D-Fructose 6-phosphate (R13199, EC 5.3.1.9). Catalysed by glucose-6-phosphate isomerase: Bcer98_3509.
(3) D-Fructose 6-phosphate => D-Fructose 1,6-bisphosphate. ATP + D-Fructose 6-phosphate <=> ADP + D-Fructose 1,6-bisphosphate (R00756, EC 2.7.1.11). Catalysed by 6-phosphofructokinase 1: Bcer98_3283.
(4) D-Fructose 1,6-bisphosphate <=> Glycerone phosphate + D-Glyceraldehyde 3-phosphate (R01068, EC 4.1.2.13). Catalysed by fructose-bisphosphate aldolase, class II: Bcer98_3856.
(5) Glycerone phosphate <=> D-Glyceraldehyde 3-phosphate. D-Glyceraldehyde 3-phosphate <=> Glycerone phosphate (R01015, EC 5.3.1.1). Catalysed by triosephosphate isomerase (TIM): Bcer98_3680.
(6) D-Glyceraldehyde 3-phosphate <=> 3-Phospho-D-glyceroyl phosphate. D-Glyceraldehyde 3-phosphate + Orthophosphate + NAD+ <=> 3-Phospho-D-glyceroyl phosphate + NADH + H+ (R01061, EC 1.2.1.12, 1.2.1.59). Catalysed by glyceraldehyde 3-phosphate dehydrogenase (phosphorylating): Bcer98_3682; glyceraldehyde-3-phosphate dehydrogenase (NAD(P)+) (phosphorylating): Bcer98_3268. Alternatively: D-Glyceraldehyde 3-phosphate + Orthophosphate + NADP+ <=> 3-Phospho-D-glyceroyl phosphate + NADPH + H+ (R01063, EC 1.2.1.59). Catalysed by glyceraldehyde-3-phosphate dehydrogenase (NAD(P)+) (phosphorylating): Bcer98_3268.
(7) 3-Phospho-D-glyceroyl phosphate <=> 3-Phospho-D-glycerate. ATP + 3-Phospho-D-glycerate <=> ADP + 3-Phospho-D-glyceroyl phosphate (R01512, EC 2.7.2.3). Catalysed by phosphoglycerate kinase: Bcer98_3681.
(8) 3-Phospho-D-glycerate <=> 2-Phospho-D-glycerate. 2-Phospho-D-glycerate <=> 3-Phospho-D-glycerate (R01518, EC 5.4.2.11, 5.4.2.12). Catalysed by 2,3-bisphosphoglycerate-dependent phosphoglycerate mutase: Bcer98_1794; 2,3-bisphosphoglycerate-independent phosphoglycerate mutase: Bcer98_3679.
(9) 2-Phospho-D-glycerate <=> Phosphoenolpyruvate. 2-Phospho-D-glycerate <=> Phosphoenolpyruvate + H2O (R00658, EC 4.2.1.11). Catalysed by enolase 1/2/3: Bcer98_3678.
(10) Phosphoenolpyruvate => Pyruvate. ATP + Pyruvate <=> ADP + Phosphoenolpyruvate (R00200, EC 2.7.1.40). Catalysed by pyruvate kinase: Bcer98_3282.

[Citrate cycle (TCA cycle, Krebs cycle) (module M00009, complete in this genome)]
(1) Acetyl-CoA + Oxaloacetate <=> Citrate. Citrate + CoA <=> Acetyl-CoA + H2O + Oxaloacetate (R00351, EC 2.3.3.1, 2.3.3.5). Catalysed by citrate synthase: Bcer98_1724, Bcer98_3278.
(2) Citrate => Isocitrate. Citrate <=> cis-Aconitate + H2O (R01325, EC 4.2.1.3). Catalysed by aconitate hydratase: Bcer98_2264. Then: Isocitrate <=> cis-Aconitate + H2O (R01900, EC 4.2.1.3). Catalysed by aconitate hydratase: Bcer98_2264. Alternatively: Citrate <=> Isocitrate (R01324, EC 4.2.1.3). Catalysed by aconitate hydratase: Bcer98_2264.
(3) Isocitrate => 2-Oxoglutarate. Isocitrate + NADP+ <=> Oxalosuccinate + NADPH + H+ (R01899, EC 1.1.1.42). Catalysed by isocitrate dehydrogenase: Bcer98_3277. Then: Oxalosuccinate <=> 2-Oxoglutarate + CO2 (R00268, EC 1.1.1.42). Catalysed by isocitrate dehydrogenase: Bcer98_3277. Alternatively: Isocitrate + NADP+ <=> 2-Oxoglutarate + CO2 + NADPH + H+ (R00267, EC 1.1.1.42). Catalysed by isocitrate dehydrogenase: Bcer98_3277.
(4) 2-Oxoglutarate + Enzyme N6-(lipoyl)lysine => [Dihydrolipoyllysine-residue succinyltransferase] S-succinyldihydrolipoyllysine. 2-Oxoglutarate + Thiamin diphosphate <=> 3-Carboxy-1-hydroxypropyl-ThPP + CO2 (R00621, EC 1.2.4.2). Catalysed by 2-oxoglutarate dehydrogenase E1 component: Bcer98_0961. Then: 3-Carboxy-1-hydroxypropyl-ThPP + Enzyme N6-(lipoyl)lysine <=> [Dihydrolipoyllysine-residue succinyltransferase] S-succinyldihydrolipoyllysine + Thiamin diphosphate (R03316, EC 1.2.4.2). Catalysed by 2-oxoglutarate dehydrogenase E1 component: Bcer98_0961. Alternatively: 2-Oxoglutarate + Enzyme N6-(lipoyl)lysine <=> [Dihydrolipoyllysine-residue succinyltransferase] S-succinyldihydrolipoyllysine + CO2 (R01700, EC 1.2.4.2). Catalysed by 2-oxoglutarate dehydrogenase E1 component: Bcer98_0961.
(5) [Dihydrolipoyllysine-residue succinyltransferase] S-succinyldihydrolipoyllysine => Succinyl-CoA + Enzyme N6-(dihydrolipoyl)lysine. Succinyl-CoA + Enzyme N6-(dihydrolipoyl)lysine <=> CoA + [Dihydrolipoyllysine-residue succinyltransferase] S-succinyldihydrolipoyllysine (R02570, EC 2.3.1.61). Catalysed by 2-oxoglutarate dehydrogenase E2 component (dihydrolipoamide succinyltransferase): Bcer98_0960.
(6) Enzyme N6-(dihydrolipoyl)lysine => Enzyme N6-(lipoyl)lysine. Enzyme N6-(dihydrolipoyl)lysine + NAD+ <=> Enzyme N6-(lipoyl)lysine + NADH + H+ (R07618, EC 1.8.1.4). Catalysed by dihydrolipoyl dehydrogenase: Bcer98_2671, Bcer98_2857.
  Alternative to steps 4-5: 2-Oxoglutarate <=> Succinyl-CoA. 2 Reduced ferredoxin + Succinyl-CoA + CO2 + 2 H+ <=> 2 Oxidized ferredoxin + 2-Oxoglutarate + CoA (R01197, EC 1.2.7.11, 1.2.7.3). Catalysed by 2-oxoglutarate/2-oxoacid ferredoxin oxidoreductase subunit alpha: Bcer98_2426; 2-oxoglutarate/2-oxoacid ferredoxin oxidoreductase subunit beta: Bcer98_2425.
(7) Succinyl-CoA <=> Succinate. ATP + Succinate + CoA <=> ADP + Orthophosphate + Succinyl-CoA (R00405, EC 6.2.1.5). Catalysed by succinyl-CoA synthetase alpha subunit: Bcer98_2487; succinyl-CoA synthetase beta subunit: Bcer98_2488.
(8) Succinate <=> Fumarate. Quinone + Succinate <=> Hydroquinone + Fumarate (R02164, EC 1.3.5.1). Catalysed by succinate dehydrogenase flavoprotein subunit: Bcer98_3216; succinate dehydrogenase iron-sulfur subunit: Bcer98_3215; succinate dehydrogenase cytochrome b subunit: Bcer98_3217.
(9) Fumarate <=> (S)-Malate. (S)-Malate <=> Fumarate + H2O (R01082, EC 4.2.1.2). Catalysed by fumarate hydratase, class I: Bcer98_0409; fumarate hydratase, class II: Bcer98_1415.
(10) (S)-Malate => Oxaloacetate. (S)-Malate + NAD+ <=> Oxaloacetate + NADH + H+ (R00342, EC 1.1.1.37). Catalysed by malate dehydrogenase: Bcer98_3276. Alternatively: (S)-Malate + Quinone <=> Oxaloacetate + Hydroquinone (R00361, EC 1.1.5.4). Catalysed by malate dehydrogenase (quinone): Bcer98_2135.

[Methylcitrate cycle (module M00982, complete in this genome)]
(1) Oxaloacetate + Propanoyl-CoA <=> 2-Methylcitrate. 2-Methylcitrate + CoA <=> Propanoyl-CoA + Oxaloacetate + H2O (R00931, EC 2.3.3.5). Catalysed by 2-methylcitrate synthase: Bcer98_3278.
(2) 2-Methylcitrate => 2-Methyl-trans-aconitate. Reaction R11263. No gene is listed for this step.
(3) 2-Methyl-trans-aconitate => (Z)-But-2-ene-1,2,3-tricarboxylate. Reaction R11264. No gene is listed for this step.
  Alternative to steps 2-3: 2-Methylcitrate => (Z)-But-2-ene-1,2,3-tricarboxylate. 2-Methylcitrate <=> (Z)-But-2-ene-1,2,3-tricarboxylate + H2O (R04424, EC 4.2.1.79). Catalysed by 2-methylcitrate dehydratase: Bcer98_1725.
(4) (Z)-But-2-ene-1,2,3-tricarboxylate <=> (2S,3R)-3-Hydroxybutane-1,2,3-tricarboxylate. (2S,3R)-3-Hydroxybutane-1,2,3-tricarboxylate <=> (Z)-But-2-ene-1,2,3-tricarboxylate + H2O (R04425, EC 4.2.1.99). Catalysed by aconitate hydratase A / 2-methylisocitrate dehydratase: Bcer98_2264.
(5) (2S,3R)-3-Hydroxybutane-1,2,3-tricarboxylate <=> Succinate. (2S,3R)-3-Hydroxybutane-1,2,3-tricarboxylate <=> Pyruvate + Succinate (R00409, EC 4.1.3.30). Catalysed by isocitrate/methylisocitrate lyase: Bcer98_0854; methylisocitrate lyase: Bcer98_1726.
(6) Succinate <=> Fumarate. Reaction R02164 (Bcer98_3216, Bcer98_3215, Bcer98_3217), as in step 8 of module M00009.
(7) Fumarate <=> (S)-Malate. Reaction R01082 (Bcer98_0409, Bcer98_1415), as in step 9 of module M00009.
(8) (S)-Malate => Oxaloacetate. Reaction R00342 (Bcer98_3276), as in step 10 of module M00009. Alternatively: Reaction R00361 (Bcer98_2135), as in step 10 of module M00009.

[Pentose phosphate pathway, non-oxidative phase, fructose-6P => ribose-5P (module M00007, complete in this genome)]
(1) D-Fructose 6-phosphate + D-Glyceraldehyde 3-phosphate <=> D-Erythrose 4-phosphate + D-Xylulose 5-phosphate (R01067, EC 2.2.1.1). Catalysed by transketolase: Bcer98_2336.
(2) D-Erythrose 4-phosphate + D-Fructose 6-phosphate <=> Sedoheptulose 7-phosphate + D-Glyceraldehyde 3-phosphate. Sedoheptulose 7-phosphate + D-Glyceraldehyde 3-phosphate <=> D-Erythrose 4-phosphate + D-Fructose 6-phosphate (R08575, EC 2.2.1.2). Catalysed by transaldolase: Bcer98_0565.
(3) Sedoheptulose 7-phosphate + D-Glyceraldehyde 3-phosphate <=> D-Ribose 5-phosphate + D-Xylulose 5-phosphate (R01641, EC 2.2.1.1). Catalysed by transketolase: Bcer98_2336.
(4) D-Xylulose 5-phosphate <=> D-Ribulose 5-phosphate. D-Ribulose 5-phosphate <=> D-Xylulose 5-phosphate (R01529, EC 5.1.3.1). Catalysed by ribulose-phosphate 3-epimerase: Bcer98_2512.
(5) D-Ribulose 5-phosphate <=> D-Ribose 5-phosphate. D-Ribose 5-phosphate <=> D-Ribulose 5-phosphate (R01056, EC 5.3.1.6). Catalysed by ribose 5-phosphate isomerase B: Bcer98_3837.

[Glyoxylate cycle (module M00012, complete in this genome)]
(1) Acetyl-CoA + Oxaloacetate <=> Citrate. Reaction R00351 (Bcer98_1724, Bcer98_3278), as in step 1 of module M00009.
(2) Citrate => cis-Aconitate. Reaction R01325 (Bcer98_2264), as in step 2 of module M00009.
(3) cis-Aconitate => Isocitrate. Reaction R01900 (Bcer98_2264), as in step 2 of module M00009.
(4) Isocitrate => Glyoxylate. Isocitrate <=> Succinate + Glyoxylate (R00479, EC 4.1.3.1). Catalysed by isocitrate/methylisocitrate lyase: Bcer98_0854.
(5) Acetyl-CoA + Glyoxylate <=> (S)-Malate. (S)-Malate + CoA <=> Acetyl-CoA + H2O + Glyoxylate (R00472, EC 2.3.3.9). Catalysed by malate synthase: Bcer98_0853.
(6) (S)-Malate <=> Oxaloacetate. Reaction R00342 (Bcer98_3276), as in step 10 of module M00009.

[Glycine cleavage system (module M00621, complete in this genome)]
(1) Glycine + Lipoylprotein <=> [Protein]-S8-aminomethyldihydrolipoyllysine + CO2 (R03425, EC 1.4.4.2). Catalysed by glycine cleavage system P protein (glycine dehydrogenase) subunit 1: Bcer98_2914; glycine cleavage system P protein (glycine dehydrogenase) subunit 2: Bcer98_2913.
(2) [Protein]-S8-aminomethyldihydrolipoyllysine + Tetrahydrofolate <=> Dihydrolipoylprotein + 5,10-Methylenetetrahydrofolate + Ammonia (R04125, EC 2.1.2.10). Catalysed by glycine cleavage system T protein (aminomethyltransferase): Bcer98_2915.
(3) Dihydrolipoylprotein => Lipoylprotein. Dihydrolipoylprotein + NAD+ <=> Lipoylprotein + NADH + H+ (R03815, EC 1.8.1.4). Catalysed by dihydrolipoyl dehydrogenase: Bcer98_2671, Bcer98_2857.
(4) From the substrate of step 2: Glycine + Tetrahydrofolate => Ammonia + 5,10-Methylenetetrahydrofolate. Glycine + Tetrahydrofolate + NAD+ <=> 5,10-Methylenetetrahydrofolate + Ammonia + CO2 + NADH + H+ (R01221, EC 1.4.1.27). Catalysed by glycine cleavage system P protein (glycine dehydrogenase) subunit 1: Bcer98_2914; glycine cleavage system P protein (glycine dehydrogenase) subunit 2: Bcer98_2913; dihydrolipoyl dehydrogenase: Bcer98_2671, Bcer98_2857; glycine cleavage system T protein (aminomethyltransferase): Bcer98_2915; glycine cleavage system H protein: Bcer98_3586.

[Cysteine biosynthesis, serine => cysteine (module M00021, complete in this genome)]
(1) L-Serine => O-Acetyl-L-serine. L-Serine + Acetyl-CoA <=> O-Acetyl-L-serine + CoA (R00586, EC 2.3.1.30). Catalysed by serine O-acetyltransferase: Bcer98_0083.
(2) O-Acetyl-L-serine + Hydrogen sulfide => L-Cysteine. O-Acetyl-L-serine + Hydrogen sulfide <=> L-Cysteine + Acetate (R00897, EC 2.5.1.47). Catalysed by cysteine synthase: Bcer98_0063, Bcer98_1438.

[Phosphate acetyltransferase-acetate kinase pathway, acetyl-CoA => acetate (module M00579, complete in this genome)]
(1) Acetyl-CoA <=> Acetyl phosphate. Acetyl-CoA + Orthophosphate <=> CoA + Acetyl phosphate (R00230, EC 2.3.1.8). Catalysed by phosphate acetyltransferase: Bcer98_3908.
(2) Acetyl phosphate <=> Acetate. ATP + Acetate <=> ADP + Acetyl phosphate (R00315, EC 2.7.2.1). Catalysed by acetate kinase: Bcer98_3310.

[Reductive pentose phosphate cycle (Calvin cycle) (module M00165, partly present)]
(1) CO2 + D-Ribulose 1,5-bisphosphate => 3-Phospho-D-glycerate. Reaction R00024. No gene is listed for this step.
(2) 3-Phospho-D-glycerate <=> 3-Phospho-D-glyceroyl phosphate. Reaction R01512 (Bcer98_3681), as in step 7 of module M00001.
(3) 3-Phospho-D-glyceroyl phosphate <=> D-Glyceraldehyde 3-phosphate. Reaction R01061 (Bcer98_3682, Bcer98_3268), as in step 6 of module M00001. Alternatively: Reaction R01063 (Bcer98_3268), as in step 6 of module M00001.
(4) D-Glyceraldehyde 3-phosphate <=> Glycerone phosphate. Reaction R01015 (Bcer98_3680), as in step 5 of module M00001.
(5) D-Glyceraldehyde 3-phosphate + Glycerone phosphate <=> D-Fructose 1,6-bisphosphate. Reaction R01068 (Bcer98_3856), as in step 4 of module M00001.
(6) D-Fructose 1,6-bisphosphate => D-Fructose 6-phosphate. D-Fructose 1,6-bisphosphate + H2O <=> D-Fructose 6-phosphate + Orthophosphate (R00762, EC 3.1.3.11). Catalysed by fructose-1,6-bisphosphatase II: Bcer98_3560, Bcer98_3854.
(7) D-Fructose 6-phosphate + D-Glyceraldehyde 3-phosphate <=> D-Erythrose 4-phosphate + D-Xylulose 5-phosphate. Reaction R01067 (Bcer98_2336), as in step 1 of module M00007.
(8) D-Erythrose 4-phosphate + Glycerone phosphate => Sedoheptulose 1,7-bisphosphate. Sedoheptulose 1,7-bisphosphate <=> Glycerone phosphate + D-Erythrose 4-phosphate (R01829, EC 4.1.2.13). Catalysed by fructose-bisphosphate aldolase, class II: Bcer98_3856.
(9) From the product of step 7: D-Erythrose 4-phosphate + D-Fructose 6-phosphate <=> Sedoheptulose 7-phosphate + D-Glyceraldehyde 3-phosphate. Reaction R08575 (Bcer98_0565), as in step 2 of module M00007.
(10) From the product of step 8: Sedoheptulose 1,7-bisphosphate => Sedoheptulose 7-phosphate. Reaction R01845. No gene is listed for this step.
(11) Sedoheptulose 7-phosphate + D-Glyceraldehyde 3-phosphate <=> D-Ribose 5-phosphate + D-Xylulose 5-phosphate. Reaction R01641 (Bcer98_2336), as in step 3 of module M00007.
(12) D-Ribose 5-phosphate <=> D-Ribulose 5-phosphate. Reaction R01056 (Bcer98_3837), as in step 5 of module M00007.
(13) From the product of step 11: D-Xylulose 5-phosphate <=> D-Ribulose 5-phosphate. Reaction R01529 (Bcer98_2512), as in step 4 of module M00007.
(14) D-Ribulose 5-phosphate => D-Ribulose 1,5-bisphosphate. Reaction R01523. No gene is listed for this step.

[Pentose phosphate pathway (Pentose phosphate cycle) (module M00004, partly present)]
(1) beta-D-Glucose 6-phosphate => D-Glucono-1,5-lactone 6-phosphate. Reaction R02736 or R10907. No gene is listed for this step.
(2) D-Glucono-1,5-lactone 6-phosphate => 6-Phospho-D-gluconate. D-Glucono-1,5-lactone 6-phosphate + H2O <=> 6-Phospho-D-gluconate (R02035, EC 3.1.1.31). Catalysed by 6-phosphogluconolactonase: Bcer98_2410.
(3) 6-Phospho-D-gluconate => D-Ribulose 5-phosphate. 6-Phospho-D-gluconate + NADP+ <=> D-Ribulose 5-phosphate + CO2 + NADPH + H+ (R01528, EC 1.1.1.44). Catalysed by 6-phosphogluconate dehydrogenase: Bcer98_1665. Alternatively: 6-Phospho-D-gluconate + NAD+ <=> D-Ribulose 5-phosphate + CO2 + NADH + H+ (R10221, EC 1.1.1.343). Catalysed by 6-phosphogluconate dehydrogenase: Bcer98_1665.
(4) D-Ribulose 5-phosphate <=> D-Xylulose 5-phosphate. Reaction R01529 (Bcer98_2512), as in step 4 of module M00007.
(5) From the product of step 3: D-Ribulose 5-phosphate <=> D-Ribose 5-phosphate. Reaction R01056 (Bcer98_3837), as in step 5 of module M00007.
(6) D-Ribose 5-phosphate + D-Xylulose 5-phosphate <=> Sedoheptulose 7-phosphate + D-Glyceraldehyde 3-phosphate. Reaction R01641 (Bcer98_2336), as in step 3 of module M00007.
(7) Sedoheptulose 7-phosphate + D-Glyceraldehyde 3-phosphate <=> D-Erythrose 4-phosphate + D-Fructose 6-phosphate. Reaction R08575 (Bcer98_0565), as in step 2 of module M00007.
(8) D-Erythrose 4-phosphate + D-Xylulose 5-phosphate <=> D-Fructose 6-phosphate + D-Glyceraldehyde 3-phosphate. Reaction R01067 (Bcer98_2336), as in step 1 of module M00007.
(9) D-Fructose 6-phosphate <=> alpha-D-Glucose 6-phosphate. Reaction R13199 (Bcer98_3509), as in step 2 of module M00001.
(10) alpha-D-Glucose 6-phosphate <=> beta-D-Glucose 6-phosphate (R02739, EC 5.3.1.9). Catalysed by glucose-6-phosphate isomerase: Bcer98_3509.

[Reductive citrate cycle (Arnon-Buchanan cycle) (module M00173, partly present)]
(1) Acetyl-CoA <=> Pyruvate. 2 Reduced ferredoxin + Acetyl-CoA + CO2 + 2 H+ <=> 2 Oxidized ferredoxin + Pyruvate + CoA (R01196, EC 1.2.7.11). Catalysed by 2-oxoglutarate/2-oxoacid ferredoxin oxidoreductase subunit alpha: Bcer98_2426; 2-oxoglutarate/2-oxoacid ferredoxin oxidoreductase subunit beta: Bcer98_2425.
(2) Pyruvate => Phosphoenolpyruvate. Reaction R00199 or R00206. No gene is listed for this step.
(3) Phosphoenolpyruvate => Oxaloacetate. Reaction R00345. No gene is listed for this step.
  Alternative to steps 2-3: Pyruvate => Oxaloacetate. ATP + Pyruvate + HCO3- <=> ADP + Orthophosphate + Oxaloacetate (R00344, EC 6.4.1.1). Catalysed by pyruvate carboxylase: Bcer98_2649.
(4) Oxaloacetate <=> (S)-Malate. Reaction R00342 (Bcer98_3276), as in step 10 of module M00009.
(5) (S)-Malate <=> Fumarate. Reaction R01082 (Bcer98_0409, Bcer98_1415), as in step 9 of module M00009.
(6) Fumarate <=> Succinate. Reaction R02164 (Bcer98_3216, Bcer98_3215, Bcer98_3217), as in step 8 of module M00009.
(7) Succinate <=> Succinyl-CoA. Reaction R00405 (Bcer98_2487, Bcer98_2488), as in step 7 of module M00009.
(8) Succinyl-CoA <=> 2-Oxoglutarate. Reaction R01197 (Bcer98_2426, Bcer98_2425), as in the alternative to steps 4-5 of module M00009.
(9) 2-Oxoglutarate <=> Isocitrate. Reaction R00267 (Bcer98_3277), as in step 3 of module M00009.
(10) Isocitrate => cis-Aconitate. Reaction R01900 (Bcer98_2264), as in step 2 of module M00009.
(11) cis-Aconitate => Citrate. Reaction R01325 (Bcer98_2264), as in step 2 of module M00009.
(12) Citrate => (3S)-Citryl-CoA. Reaction R01322. No gene is listed for this step.
(13) (3S)-Citryl-CoA => Oxaloacetate + Acetyl-CoA. Reaction R00354. No gene is listed for this step.

[Serine biosynthesis, glycerate-3P => serine (module M00020, partly present)]
(1) 3-Phospho-D-glycerate => 3-Phosphonooxypyruvate. 3-Phospho-D-glycerate + NAD+ <=> 3-Phosphonooxypyruvate + NADH + H+ (R01513, EC 1.1.1.95). Catalysed by D-3-phosphoglycerate dehydrogenase / 2-oxoglutarate reductase: Bcer98_2085.
(2) 3-Phosphonooxypyruvate => O-Phospho-L-serine. O-Phospho-L-serine + 2-Oxoglutarate <=> 3-Phosphonooxypyruvate + L-Glutamate (R04173, EC 2.6.1.52). Catalysed by phosphoserine aminotransferase: Bcer98_2086.
(3) O-Phospho-L-serine => L-Serine. Reaction R00582. No gene is listed for this step.

[Further reactions]
  Acetyl-CoA => Malonyl-CoA. ATP + Acetyl-CoA + HCO3- <=> ADP + Orthophosphate + Malonyl-CoA (R00742, EC 6.4.1.2). Catalysed by acetyl-CoA carboxylase, biotin carboxylase subunit: Bcer98_1803, Bcer98_2877; acetyl-CoA carboxylase carboxyl transferase subunit alpha: Bcer98_3284; acetyl-CoA carboxylase carboxyl transferase subunit beta: Bcer98_3285; acetyl-CoA carboxylase biotin carboxyl carrier protein: Bcer98_1804, Bcer98_2878.
  Crotonoyl-CoA <=> (S)-3-Hydroxybutanoyl-CoA. (S)-3-Hydroxybutanoyl-CoA <=> Crotonoyl-CoA + H2O (R03026, EC 4.2.1.150). Catalysed by short-chain-enoyl-CoA hydratase: Bcer98_1806.
  (S)-3-Hydroxybutanoyl-CoA <=> Acetoacetyl-CoA. (S)-3-Hydroxybutanoyl-CoA + NAD+ <=> Acetoacetyl-CoA + NADH + H+ (R01975, EC 1.1.1.35). Catalysed by 3-hydroxyacyl-CoA dehydrogenase: Bcer98_3597.
  Acetoacetyl-CoA <=> Acetyl-CoA. 2 Acetyl-CoA <=> CoA + Acetoacetyl-CoA (R00238, EC 2.3.1.9). Catalysed by acetyl-CoA C-acetyltransferase: Bcer98_2722, Bcer98_3865.
  Acetoacetyl-CoA <=> (R)-3-Hydroxybutanoyl-CoA. (R)-3-Hydroxybutanoyl-CoA + NADP+ <=> Acetoacetyl-CoA + NADPH + H+ (R01977, EC 1.1.1.36). Catalysed by acetoacetyl-CoA reductase: Bcer98_1043.
  (R)-3-Hydroxybutanoyl-CoA <=> Crotonoyl-CoA. (R)-3-Hydroxybutanoyl-CoA <=> Crotonoyl-CoA + H2O (R03027, EC 4.2.1.55). Catalysed by 3-hydroxybutyryl-CoA dehydratase: Bcer98_1039.
  Hydrogen peroxide => Oxygen. 2 Hydrogen peroxide <=> Oxygen + 2 H2O (R00009, EC 1.11.1.6). Catalysed by catalase: Bcer98_0874.
  Glycine => L-Serine. 5,10-Methylenetetrahydrofolate + Glycine + H2O <=> Tetrahydrofolate + L-Serine (R00945, EC 2.1.2.1). Catalysed by glycine hydroxymethyltransferase: Bcer98_3835.
  (S)-Malate <=> Pyruvate. (S)-Malate + NAD+ <=> Pyruvate + CO2 + NADH + H+ (R00214, EC 1.1.1.38). Catalysed by malate dehydrogenase (oxaloacetate-decarboxylating): Bcer98_0499, Bcer98_3287.
  Acetate => Acetyl-CoA. ATP + Acetate + CoA <=> AMP + Diphosphate + Acetyl-CoA (R00235, EC 6.2.1.1). Catalysed by acetyl-CoA synthetase: Bcer98_1808, Bcer98_3317, Bcer98_3335.
  Formate + Tetrahydrofolate => 10-Formyltetrahydrofolate. Tetrahydrofolate + Formate + ATP <=> ADP + Orthophosphate + 10-Formyltetrahydrofolate (R00943, EC 6.3.4.3). Catalysed by formate--tetrahydrofolate ligase: Bcer98_1593.
  10-Formyltetrahydrofolate => 5,10-Methenyltetrahydrofolate. 5,10-Methenyltetrahydrofolate + H2O <=> 10-Formyltetrahydrofolate + H+ (R01655, EC 3.5.4.9). Catalysed by methylenetetrahydrofolate dehydrogenase (NADP+) / methenyltetrahydrofolate cyclohydrolase: Bcer98_2874.
  5,10-Methenyltetrahydrofolate => 5,10-Methylenetetrahydrofolate. 5,10-Methylenetetrahydrofolate + NADP+ <=> 5,10-Methenyltetrahydrofolate + NADPH (R01220, EC 1.5.1.5). Catalysed by methylenetetrahydrofolate dehydrogenase (NADP+) / methenyltetrahydrofolate cyclohydrolase: Bcer98_2874.
  Propanoyl-CoA => Propenoyl-CoA. Electron-transferring flavoprotein + Propanoyl-CoA <=> Reduced electron-transferring flavoprotein + Propenoyl-CoA (R04432, EC 1.3.8.1). Catalysed by butyryl-CoA dehydrogenase: Bcer98_3862.
  3-Oxopropanoate => Acetyl-CoA. 3-Oxopropanoate + CoA + NAD+ <=> Acetyl-CoA + CO2 + NADH + H+ (R00705, EC 1.2.1.18, 1.2.1.27). Catalysed by malonate-semialdehyde dehydrogenase (acetylating) / methylmalonate-semialdehyde dehydrogenase: Bcer98_1729.
  3-Oxopropanoate => Acetyl-CoA. 3-Oxopropanoate + CoA + NADP+ <=> Acetyl-CoA + CO2 + NADPH + H+ (R00706, EC 1.2.1.18). Catalysed by malonate-semialdehyde dehydrogenase (acetylating) / methylmalonate-semialdehyde dehydrogenase: Bcer98_1729.
  Oxaloacetate => Phosphoenolpyruvate. ATP + Oxaloacetate <=> ADP + Phosphoenolpyruvate + CO2 (R00341, EC 4.1.1.49). Catalysed by phosphoenolpyruvate carboxykinase (ATP): Bcer98_3438.
  D-Ribose 5-phosphate <=> 5-Phospho-alpha-D-ribose 1-diphosphate. ATP + D-Ribose 5-phosphate <=> AMP + 5-Phospho-alpha-D-ribose 1-diphosphate (R01049, EC 2.7.6.1). Catalysed by ribose-phosphate pyrophosphokinase: Bcer98_0045.
  Pyruvate => Acetyl-CoA. Pyruvate + CoA + NAD+ <=> Acetyl-CoA + CO2 + NADH + H+ (R00209, EC 1.2.1.104). Catalysed by pyruvate dehydrogenase E1 component subunit alpha: Bcer98_2674; pyruvate dehydrogenase E1 component subunit beta: Bcer98_2673; dihydrolipoyl dehydrogenase: Bcer98_2671, Bcer98_2857; pyruvate dehydrogenase E2 component (dihydrolipoyllysine-residue acetyltransferase): Bcer98_2672.
  Butanoyl-CoA => Crotonoyl-CoA. Butanoyl-CoA + FAD <=> FADH2 + Crotonoyl-CoA (R01175, EC 1.3.8.1). Catalysed by butyryl-CoA dehydrogenase: Bcer98_3862.
  (S)-3-Hydroxybutanoyl-CoA <=> Acetoacetyl-CoA. (S)-3-Hydroxybutanoyl-CoA + NADP+ <=> Acetoacetyl-CoA + NADPH + H+ (R01976, EC 1.1.1.157). Catalysed by 3-hydroxybutyryl-CoA dehydrogenase: Bcer98_3864.
  D-Glyceraldehyde 3-phosphate => 3-Phospho-D-glycerate. D-Glyceraldehyde 3-phosphate + NADP+ + H2O <=> 3-Phospho-D-glycerate + NADPH + H+ (R01058, EC 1.2.1.9). Catalysed by glyceraldehyde-3-phosphate dehydrogenase (NADP+): Bcer98_0684.
  2-Oxoglutarate => Succinyl-CoA. 2-Oxoglutarate + CoA + NAD+ <=> Succinyl-CoA + CO2 + NADH + H+ (R08549, EC 1.2.1.105). Catalysed by 2-oxoglutarate dehydrogenase E1 component: Bcer98_0961; dihydrolipoyl dehydrogenase: Bcer98_2671, Bcer98_2857; 2-oxoglutarate dehydrogenase E2 component (dihydrolipoamide succinyltransferase): Bcer98_0960.
  alpha-D-Glucose 6-phosphate <=> beta-D-Fructose 6-phosphate (R02740, EC 5.3.1.9). Catalysed by glucose-6-phosphate isomerase: Bcer98_3509.
  L-Serine => Ammonia + Pyruvate. L-Serine <=> Pyruvate + Ammonia (R00220, EC 4.3.1.17, 4.3.1.19). Catalysed by L-serine dehydratase: Bcer98_2834, Bcer98_2835; threonine dehydratase: Bcer98_1447.
  Ammonia => Carbamoyl phosphate. ATP + Ammonia + HCO3- <=> ADP + Carbamoyl phosphate + H2O (R00150, EC 2.7.2.2). Catalysed by carbamate kinase: Bcer98_0351.
  Formate => CO2. Formate + NAD+ <=> H+ + CO2 + NADH (R00519, EC 1.17.1.9). Catalysed by formate dehydrogenase major subunit: Bcer98_0505.
  D-Gluconic acid => 6-Phospho-D-gluconate. ATP + D-Gluconic acid <=> ADP + 6-Phospho-D-gluconate (R01737, EC 2.7.1.12). Catalysed by gluconokinase: Bcer98_1663.
  Links beta-D-Glucose and D-Glucono-1,5-lactone. beta-D-Glucose + NAD+ <=> D-Glucono-1,5-lactone + NADH + H+ (R01520, EC 1.1.1.47). Catalysed by glucose 1-dehydrogenase: Bcer98_3132.
  Links beta-D-Glucose and D-Glucono-1,5-lactone. beta-D-Glucose + NADP+ <=> D-Glucono-1,5-lactone + NADPH + H+ (R01521, EC 1.1.1.47). Catalysed by glucose 1-dehydrogenase: Bcer98_3132.

[Modules complete in this genome]
  Cysteine biosynthesis, serine => cysteine (M00021)
  Citrate cycle, first carbon oxidation, oxaloacetate => 2-oxoglutarate (M00010)
  Citrate cycle, second carbon oxidation, 2-oxoglutarate => oxaloacetate (M00011)
  Glyoxylate cycle (M00012)
  Glycolysis, core module involving three-carbon compounds (M00002)
  PRPP biosynthesis, ribose-5P => PRPP (M00005)
  Glycolysis (Embden-Meyerhof pathway), glucose => pyruvate (M00001)
  Pentose phosphate pathway, non-oxidative phase, fructose-6P => ribose-5P (M00007)
  Citrate cycle (TCA cycle, Krebs cycle) (M00009)
  Glycine cleavage system (M00621)
  Phosphate acetyltransferase-acetate kinase pathway, acetyl-CoA => acetate (M00579)
  Pyruvate oxidation, pyruvate => acetyl-CoA (M00307)
  Methylcitrate cycle (M00982)
